GCA_001025215.1 (dienerlab/2026_strain_course): PWY-8440
Organism: an organism or community that the file does not name
5 reactions and 2 genes.

reaction | equation | compartment | EC | gene rule | PMID
1,2-Ethanediol:NAD+ oxidoreductase | NAD + 1,2-Ethanediol <-> H+ + NADH + Glycolaldehyde | cytosol | 1.1.1.77 | AP012330_1_418 | -
Propane-1,2-diol:NAD+ oxidoreductase | NAD + 1,2-Propanediol <-> H+ + NADH + L-Lactaldehyde | cytosol | 1.1.1.77 | AP012330_1_418 | -
(S)-Propane-1,2-diol:NAD+ oxidoreductase | NAD + (2S)-propane-1,2-diol <-> H+ + NADH + L-Lactaldehyde | cytosol | 1.1.1.77 | AP012330_1_418 | -
(R)-Propane-1,2-diol:NAD+ oxidoreductase | NAD + (R)-1,2-Propanediol <-> H+ + NADH + D-Lactaldehyde | cytosol | 1.1.1.77 | AP012330_1_418 | -
ribose 1,5-bisphosphate isomerase | Ribose 1,5-bisphosphate <-> 2 H+ + D-Ribulose 1,5-bisphosphate | cytosol | 5.3.1.29 | AP012330_1_1593 | -